A KEGG organism pathway
Organism: Candidatus Sulfidibacterium hydrothermale (Prokaryotes > Bacteria > Bacteroidota > Sulfidibacterium) (part 3 of 6)
Derived from the reference map by orthology, which does not show that the pathway is active here.

## Reaction sequence 41 (genes listed for only part of it)
3. UDP-3-O-(3-hydroxytetradecanoyl)-D-glucosamine <=> UDP-2,3-bis(3-hydroxytetradecanoyl)glucosamine. UDP-3-O-(3-hydroxytetradecanoyl)-D-glucosamine + (3R)-3-Hydroxytetradecanoyl-[acyl-carrier protein] <=> UDP-2,3-bis(3-hydroxytetradecanoyl)glucosamine + Acyl-carrier protein (R04550, EC 2.3.1.191). Catalysed by UDP-3-O-[3-hydroxymyristoyl] glucosamine N-acyltransferase: lpxD (LA303_06765).
4. UDP-2,3-bis(3-hydroxytetradecanoyl)glucosamine <=> Lipid X. UDP-2,3-bis(3-hydroxytetradecanoyl)glucosamine + H2O <=> UMP + Lipid X (R04549, EC 3.6.1.54). Catalysed by UDP-2,3-diacylglucosamine hydrolase: LA303_08365.
5. UDP-2,3-bis(3-hydroxytetradecanoyl)glucosamine + Lipid X <=> Lipid A disaccharide. UDP-2,3-bis(3-hydroxytetradecanoyl)glucosamine + Lipid X <=> UDP + Lipid A disaccharide (R04606, EC 2.4.1.182). Catalysed by lipid-A-disaccharide synthase: lpxB (LA303_08620).
6. Lipid A disaccharide <=> 2,3,2'3'-Tetrakis(3-hydroxytetradecanoyl)-D-glucosaminyl-1,6-beta-D-glucosamine 1,4'-bisphosphate. ATP + Lipid A disaccharide <=> ADP + 2,3,2'3'-Tetrakis(3-hydroxytetradecanoyl)-D-glucosaminyl-1,6-beta-D-glucosamine 1,4'-bisphosphate (R04657, EC 2.7.1.130). Catalysed by tetraacyldisaccharide 4'-kinase: lpxK (LA303_08355).
7. 2,3,2'3'-Tetrakis(3-hydroxytetradecanoyl)-D-glucosaminyl-1,6-beta-D-glucosamine 1,4'-bisphosphate <=> 3-Deoxy-D-manno-octulosonyl-lipid IV(A). 2,3,2'3'-Tetrakis(3-hydroxytetradecanoyl)-D-glucosaminyl-1,6-beta-D-glucosamine 1,4'-bisphosphate + CMP-3-deoxy-D-manno-octulosonate <=> 3-Deoxy-D-manno-octulosonyl-lipid IV(A) + CMP (R04658, EC 2.4.99.12). Catalysed by 3-deoxy-D-manno-octulosonic-acid transferase: LA303_01445.
8. 3-Deoxy-D-manno-octulosonyl-lipid IV(A) <=> KDO2-lipid IVA. 3-Deoxy-D-manno-octulosonyl-lipid IV(A) + CMP-3-deoxy-D-manno-octulosonate <=> KDO2-lipid IVA + CMP (R05074, EC 2.4.99.13). Catalysed by 3-deoxy-D-manno-octulosonic-acid transferase: LA303_01445.
9. KDO2-lipid IVA <=> Lauroyl-KDO2-lipid IV(A). Dodecanoyl-[acyl-carrier protein] + KDO2-lipid IVA <=> Lauroyl-KDO2-lipid IV(A) + Acyl-carrier protein (R05146, EC 2.3.1.241). Catalysed by Kdo2-lipid IVA lauroyltransferase/acyltransferase: LA303_13060.
10. Lauroyl-KDO2-lipid IV(A) <=> KDO2-lipid A. Reaction R05075. No gene is listed for this step.

## Reaction sequence 42 (genes listed for only part of it)
1. beta-D-Glucose 6-phosphate <=> D-Glucono-1,5-lactone 6-phosphate. Reaction R02736 or R10907. No gene is listed for this step.
2. D-Glucono-1,5-lactone 6-phosphate <=> 6-Phospho-D-gluconate. D-Glucono-1,5-lactone 6-phosphate + H2O <=> 6-Phospho-D-gluconate (R02035, EC 3.1.1.31). Catalysed by 6-phosphogluconolactonase: LA303_03670.
3. 6-Phospho-D-gluconate <=> D-Ribulose 5-phosphate. Reaction R01528 or R10221. No gene is listed for this step.
4. D-Ribulose 5-phosphate <=> D-Xylulose 5-phosphate. Reaction R01529 (rpe), as in step 4 of reaction sequence 16.
5. From the product of step 3: D-Ribulose 5-phosphate <=> D-Ribose 5-phosphate. Reaction R01056 (rpiB), as in step 5 of reaction sequence 16.
6. D-Ribose 5-phosphate + D-Xylulose 5-phosphate <=> Sedoheptulose 7-phosphate + D-Glyceraldehyde 3-phosphate. Reaction R01641 (tkt, LA303_06625, LA303_06630), as in step 3 of reaction sequence 16.
7. Sedoheptulose 7-phosphate + D-Glyceraldehyde 3-phosphate <=> D-Erythrose 4-phosphate + D-Fructose 6-phosphate. Reaction R08575 (tal, LA303_03505), as in step 2 of reaction sequence 16.
8. D-Erythrose 4-phosphate + D-Xylulose 5-phosphate <=> D-Fructose 6-phosphate + D-Glyceraldehyde 3-phosphate. Reaction R01067 (tkt, LA303_06625, LA303_06630), as in step 1 of reaction sequence 16.
9. D-Fructose 6-phosphate <=> alpha-D-Glucose 6-phosphate. Reaction R13199 (LA303_12900), as in step 2 of reaction sequence 4.
10. alpha-D-Glucose 6-phosphate <=> beta-D-Glucose 6-phosphate (R02739, EC 5.3.1.9). Catalysed by glucose-6-phosphate isomerase: LA303_12900.

## Reaction sequence 43 (genes listed for only part of it)
1. Chorismate <=> Isochorismate (R01717, EC 5.4.4.2). Catalysed by isochorismate synthase: LA303_02900.
2. Isochorismate <=> 2-Succinyl-5-enolpyruvyl-6-hydroxy-3-cyclohexene-1-carboxylate. Isochorismate + 2-Oxoglutarate <=> 2-Succinyl-5-enolpyruvyl-6-hydroxy-3-cyclohexene-1-carboxylate + CO2 (R08165, EC 2.2.1.9). Catalysed by 2-succinyl-5-enolpyruvyl-6-hydroxy-3-cyclohexene-1-carboxylate synthase: menD (LA303_02895).
3. 2-Succinyl-5-enolpyruvyl-6-hydroxy-3-cyclohexene-1-carboxylate <=> (1R,6R)-6-Hydroxy-2-succinylcyclohexa-2,4-diene-1-carboxylate. Reaction R08166. No gene is listed for this step.
4. (1R,6R)-6-Hydroxy-2-succinylcyclohexa-2,4-diene-1-carboxylate <=> 2-Succinylbenzoate. 2-Succinylbenzoate + H2O <=> (1R,6R)-6-Hydroxy-2-succinylcyclohexa-2,4-diene-1-carboxylate (R04031, EC 4.2.1.113). Catalysed by o-succinylbenzoate synthase: LA303_03915.
5. 2-Succinylbenzoate <=> 2-Succinylbenzoyl-CoA. ATP + 2-Succinylbenzoate + CoA <=> AMP + Diphosphate + 2-Succinylbenzoyl-CoA (R04030, EC 6.2.1.26). Catalysed by o-succinylbenzoate---CoA ligase: LA303_03905.
6. 2-Succinylbenzoyl-CoA <=> 1,4-Dihydroxy-2-naphthoyl-CoA. 2-Succinylbenzoyl-CoA <=> 1,4-Dihydroxy-2-naphthoyl-CoA + H2O (R07263, EC 4.1.3.36). Catalysed by naphthoate synthase: menB (LA303_03335).
7. 1,4-Dihydroxy-2-naphthoyl-CoA <=> 1,4-Dihydroxy-2-naphthoate. 1,4-Dihydroxy-2-naphthoyl-CoA + H2O <=> 1,4-Dihydroxy-2-naphthoate + CoA (R07262, EC 3.1.2.28). Catalysed by 1,4-dihydroxy-2-naphthoyl-CoA hydrolase: LA303_02905.
8. 1,4-Dihydroxy-2-naphthoate + all-trans-Polyprenyl diphosphate <=> Demethylmenaquinol. all-trans-Polyprenyl diphosphate + 1,4-Dihydroxy-2-naphthoate <=> Demethylmenaquinol + Diphosphate + CO2 (R10757, EC 2.5.1.74). Catalysed by 1,4-dihydroxy-2-naphthoate polyprenyltransferase: LA303_03340.
9. Demethylmenaquinol <=> Menaquinol. Demethylmenaquinol + S-Adenosyl-L-methionine <=> Menaquinol + S-Adenosyl-L-homocysteine (R09736, EC 2.1.1.163). Catalysed by demethylmenaquinone methyltransferase / 2-methoxy-6-polyprenyl-1,4-benzoquinol methylase: ubiE (LA303_08675).

## Reaction sequence 44 (genes listed for only part of it)
1. L-Aspartate <=> 4-Phospho-L-aspartate. Reaction R00480 (LA303_05280, LA303_06235, LA303_10265, thrA), as in step 1 of reaction sequence 6.
2. 4-Phospho-L-aspartate <=> L-Aspartate 4-semialdehyde. Reaction R02291 (LA303_01845), as in step 2 of reaction sequence 6.
3. L-Aspartate 4-semialdehyde <=> L-Homoserine. Reaction R01773 (LA303_10280, thrA), as in step 3 of reaction sequence 10. Alternatively: Reaction R01775 (LA303_10280, thrA), as in step 3 of reaction sequence 10.
4. L-Homoserine <=> O-Succinyl-L-homoserine. Succinyl-CoA + L-Homoserine <=> CoA + O-Succinyl-L-homoserine (R01777, EC 2.3.1.46). Catalysed by homoserine O-acetyltransferase/O-succinyltransferase: metX (LA303_10275).
5. O-Succinyl-L-homoserine <=> L-Cystathionine. Reaction R03260. No gene is listed for this step.
6. From the product of step 3: L-Homoserine <=> O-Phospho-L-homoserine. Reaction R01771 (LA303_09715, LA303_10980), as in step 4 of reaction sequence 10.
7. O-Phospho-L-homoserine <=> L-Cystathionine. Reaction R13363. No gene is listed for this step.
8. L-Cystathionine <=> L-Homocysteine. L-Cystathionine + H2O <=> L-Homocysteine + Ammonia + Pyruvate (R01286, EC 4.4.1.13). Catalysed by cysteine-S-conjugate beta-lyase: LA303_05045.
9. L-Homocysteine <=> L-Methionine. 5-Methyltetrahydrofolate + L-Homocysteine <=> Tetrahydrofolate + L-Methionine (R00946, EC 2.1.1.13). Catalysed by 5-methyltetrahydrofolate--homocysteine methyltransferase: metH (LA303_00525).

## Reaction sequence 45 (genes listed for only part of it)
1. D-Glyceraldehyde 3-phosphate + Pyruvate <=> 1-Deoxy-D-xylulose 5-phosphate. Pyruvate + D-Glyceraldehyde 3-phosphate <=> 1-Deoxy-D-xylulose 5-phosphate + CO2 (R05636, EC 2.2.1.7). Catalysed by 1-deoxy-D-xylulose-5-phosphate synthase: LA303_12475.
2. 1-Deoxy-D-xylulose 5-phosphate <=> 2-C-Methyl-D-erythritol 4-phosphate. 2-C-Methyl-D-erythritol 4-phosphate + NADP+ <=> 1-Deoxy-D-xylulose 5-phosphate + NADPH + H+ (R05688, EC 1.1.1.267). Catalysed by 1-deoxy-D-xylulose-5-phosphate reductoisomerase: dxr (LA303_12505).
3. 2-C-Methyl-D-erythritol 4-phosphate <=> 4-(Cytidine 5'-diphospho)-2-C-methyl-D-erythritol. 2-C-Methyl-D-erythritol 4-phosphate + CTP <=> 4-(Cytidine 5'-diphospho)-2-C-methyl-D-erythritol + Diphosphate (R05633, EC 2.7.7.60). Catalysed by 2-C-methyl-D-erythritol 4-phosphate cytidylyltransferase: LA303_13430.
4. 4-(Cytidine 5'-diphospho)-2-C-methyl-D-erythritol <=> 2-Phospho-4-(cytidine 5'-diphospho)-2-C-methyl-D-erythritol. 4-(Cytidine 5'-diphospho)-2-C-methyl-D-erythritol + ATP <=> 2-Phospho-4-(cytidine 5'-diphospho)-2-C-methyl-D-erythritol + ADP (R05634, EC 2.7.1.148). Catalysed by 4-diphosphocytidyl-2-C-methyl-D-erythritol kinase: ispE (LA303_10535).
5. 2-Phospho-4-(cytidine 5'-diphospho)-2-C-methyl-D-erythritol <=> 2-C-Methyl-D-erythritol 2,4-cyclodiphosphate. 2-Phospho-4-(cytidine 5'-diphospho)-2-C-methyl-D-erythritol <=> 2-C-Methyl-D-erythritol 2,4-cyclodiphosphate + CMP (R05637, EC 4.6.1.12). Catalysed by 2-C-methyl-D-erythritol 2,4-cyclodiphosphate synthase: ispF (LA303_11465).
6. 2-C-Methyl-D-erythritol 2,4-cyclodiphosphate <=> 1-Hydroxy-2-methyl-2-butenyl 4-diphosphate. 2-C-Methyl-D-erythritol 2,4-cyclodiphosphate + 2 Reduced ferredoxin <=> 1-Hydroxy-2-methyl-2-butenyl 4-diphosphate + H2O + 2 Oxidized ferredoxin (R08689, EC 1.17.7.1). Catalysed by (E)-4-hydroxy-3-methylbut-2-enyl-diphosphate synthase: ispG (LA303_01255). Alternatively: 1-Hydroxy-2-methyl-2-butenyl 4-diphosphate + H2O + Oxidized flavodoxin <=> 2-C-Methyl-D-erythritol 2,4-cyclodiphosphate + Reduced flavodoxin (R10859, EC 1.17.7.3). Catalysed by (E)-4-hydroxy-3-methylbut-2-enyl-diphosphate synthase: ispG.
7. 1-Hydroxy-2-methyl-2-butenyl 4-diphosphate <=> Isopentenyl diphosphate. Reaction R05884. No gene is listed for this step.
8. Isopentenyl diphosphate <=> Dimethylallyl diphosphate (R01123, EC 5.3.3.2). Catalysed by isopentenyl-diphosphate Delta-isomerase: idi (LA303_10040).

## Reaction sequence 46 (genes listed for only part of it)
1. L-Glutamyl-tRNA(Glu) <=> (S)-4-Amino-5-oxopentanoate. Reaction R04109 (hemA), as in step 2 of reaction sequence 5.
2. (S)-4-Amino-5-oxopentanoate <=> 5-Aminolevulinate. Reaction R02272 (hemL, LA303_06635), as in step 3 of reaction sequence 5.
3. 5-Aminolevulinate <=> Porphobilinogen. Reaction R00036 (hemB), as in step 4 of reaction sequence 5.
4. Porphobilinogen <=> Hydroxymethylbilane. Reaction R00084 (hemC), as in step 5 of reaction sequence 5.
5. Hydroxymethylbilane <=> Uroporphyrinogen III. Reaction R03165 (LA303_06045, LA303_10530), as in step 6 of reaction sequence 5.
6. Uroporphyrinogen III <=> Coproporphyrinogen III. Reaction R03197 (hemE), as in step 7 of reaction sequence 5.
7. Coproporphyrinogen III <=> Coproporphyrin III. Coproporphyrinogen III + 3 Oxygen <=> Coproporphyrin III + 3 Hydrogen peroxide (R04178, EC 1.3.3.15). Catalysed by protoporphyrinogen/coproporphyrinogen III oxidase: hemG.
8. Coproporphyrin III <=> Fe-coproporphyrin III. Fe-coproporphyrin III + 2 H+ <=> Coproporphyrin III + Fe2+ (R11329, EC 4.99.1.9). Catalysed by protoporphyrin/coproporphyrin ferrochelatase: hemH.
9. Fe-coproporphyrin III <=> Heme. Reaction R11522. No gene is listed for this step.

## Reaction sequence 47 (genes listed for only part of it)
1. Phosphoenolpyruvate + D-Erythrose 4-phosphate <=> 2-Dehydro-3-deoxy-D-arabino-heptonate 7-phosphate. Phosphoenolpyruvate + D-Erythrose 4-phosphate + H2O <=> 2-Dehydro-3-deoxy-D-arabino-heptonate 7-phosphate + Orthophosphate (R01826, EC 2.5.1.54). Catalysed by 3-deoxy-7-phosphoheptulonate synthase: aroF (LA303_03280).
2. 2-Dehydro-3-deoxy-D-arabino-heptonate 7-phosphate <=> 3-Dehydroquinate. 2-Dehydro-3-deoxy-D-arabino-heptonate 7-phosphate <=> 3-Dehydroquinate + Orthophosphate (R03083, EC 4.2.3.4). Catalysed by 3-dehydroquinate synthase: aroB (LA303_06700).
3. 3-Dehydroquinate <=> 3-Dehydroshikimate. 3-Dehydroquinate <=> 3-Dehydroshikimate + H2O (R03084, EC 4.2.1.10). Catalysed by 3-dehydroquinate dehydratase II: aroQ (LA303_07640).
4. 3-Dehydroshikimate <=> Shikimate. Reaction R02413. No gene is listed for this step.
5. Shikimate <=> Shikimate 3-phosphate. ATP + Shikimate <=> ADP + Shikimate 3-phosphate (R02412, EC 2.7.1.71). Catalysed by shikimate kinase: LA303_07335.
6. Shikimate 3-phosphate <=> 5-O-(1-Carboxyvinyl)-3-phosphoshikimate. Phosphoenolpyruvate + Shikimate 3-phosphate <=> Orthophosphate + 5-O-(1-Carboxyvinyl)-3-phosphoshikimate (R03460, EC 2.5.1.19). Catalysed by 3-phosphoshikimate 1-carboxyvinyltransferase: aroA (LA303_06705).
7. 5-O-(1-Carboxyvinyl)-3-phosphoshikimate <=> Chorismate. 5-O-(1-Carboxyvinyl)-3-phosphoshikimate <=> Chorismate + Orthophosphate (R01714, EC 4.2.3.5). Catalysed by chorismate synthase: aroC (LA303_06125).

## Reaction sequence 48 (genes listed for only part of it)
1. L-Leucine <=> 4-Methyl-2-oxopentanoate. L-Leucine + 2-Oxoglutarate <=> 4-Methyl-2-oxopentanoate + L-Glutamate (R01090, EC 2.6.1.42). Catalysed by branched-chain amino acid aminotransferase: LA303_09085, LA303_10935.
2. 4-Methyl-2-oxopentanoate + Enzyme N6-(lipoyl)lysine => [Dihydrolipoyllysine-residue (2-methylpropanoyl)transferase] S-(3-methylbutanoyl)dihydrolipoyllysine. Reaction R07601 then R07602. No gene is listed for this step.
3. [Dihydrolipoyllysine-residue (2-methylpropanoyl)transferase] S-(3-methylbutanoyl)dihydrolipoyllysine <=> 3-Methylbutanoyl-CoA + Enzyme N6-(dihydrolipoyl)lysine. Reaction R04097. No gene is listed for this step.
4. Enzyme N6-(dihydrolipoyl)lysine <=> Enzyme N6-(lipoyl)lysine. Reaction R07618 (lpdA), as in step 6 of reaction sequence 1.
5. From the product of step 3: 3-Methylbutanoyl-CoA <=> 3-Methylcrotonyl-CoA. 3-Methylbutanoyl-CoA + FAD <=> 3-Methylcrotonyl-CoA + FADH2 (R04095, EC 1.3.8.7). Catalysed by acyl-CoA dehydrogenase: LA303_08265, LA303_12410.
6. 3-Methylcrotonyl-CoA <=> 3-Methylglutaconyl-CoA. ATP + 3-Methylcrotonyl-CoA + HCO3- <=> ADP + Orthophosphate + 3-Methylglutaconyl-CoA (R04138, EC 6.4.1.4). Catalysed by 3-methylcrotonyl-CoA carboxylase beta subunit: LA303_12430.
7. 3-Methylglutaconyl-CoA <=> (S)-3-Hydroxy-3-methylglutaryl-CoA. (S)-3-Hydroxy-3-methylglutaryl-CoA <=> 3-Methylglutaconyl-CoA + H2O (R02085, EC 4.2.1.18). Catalysed by methylglutaconyl-CoA hydratase: LA303_12425.
8. (S)-3-Hydroxy-3-methylglutaryl-CoA <=> Acetoacetate. (S)-3-Hydroxy-3-methylglutaryl-CoA <=> Acetyl-CoA + Acetoacetate (R01360, EC 4.1.3.4). Catalysed by hydroxymethylglutaryl-CoA lyase: LA303_12740.

## Reaction sequence 49 (genes listed for only part of it)
1. Malonyl-[acyl-carrier protein] <=> Malonyl-[acp] methyl ester. Reaction R09543. No gene is listed for this step.
2. Malonyl-[acp] methyl ester <=> 3-Ketoglutaryl-[acp] methyl ester. Malonyl-[acp] methyl ester + Malonyl-[acyl-carrier protein] <=> 3-Ketoglutaryl-[acp] methyl ester + CO2 + Acyl-carrier protein (R10115, EC 2.3.1.179). Catalysed by 3-oxoacyl-[acyl-carrier-protein] synthase II: fabF (LA303_13235).
3. 3-Ketoglutaryl-[acp] methyl ester <=> 3-Hydroxyglutaryl-[acp] methyl ester. 3-Ketoglutaryl-[acp] methyl ester + NADPH + H+ <=> 3-Hydroxyglutaryl-[acp] methyl ester + NADP+ (R10116, EC 1.1.1.100). Catalysed by 3-oxoacyl-[acyl-carrier protein] reductase: fabG (LA303_02630).
4. 3-Hydroxyglutaryl-[acp] methyl ester <=> Enoylglutaryl-[acp] methyl ester. Reaction R10117. No gene is listed for this step.
5. Enoylglutaryl-[acp] methyl ester <=> Glutaryl-[acp] methyl ester. Enoylglutaryl-[acp] methyl ester + NADPH + H+ <=> Glutaryl-[acp] methyl ester + NADP+ (R10118, EC 1.3.1.10). Catalysed by enoyl-[acyl-carrier protein] reductase I: LA303_03700.
6. Glutaryl-[acp] methyl ester <=> 3-Ketopimeloyl-[acp] methyl ester. Glutaryl-[acp] methyl ester + Malonyl-[acyl-carrier protein] <=> 3-Ketopimeloyl-[acp] methyl ester + CO2 + Acyl-carrier protein (R10119, EC 2.3.1.179). Catalysed by 3-oxoacyl-[acyl-carrier-protein] synthase II: fabF.
7. 3-Ketopimeloyl-[acp] methyl ester <=> 3-Hydroxypimeloyl-[acp] methyl ester. 3-Ketopimeloyl-[acp] methyl ester + NADPH + H+ <=> 3-Hydroxypimeloyl-[acp] methyl ester + NADP+ (R10120, EC 1.1.1.100). Catalysed by 3-oxoacyl-[acyl-carrier protein] reductase: fabG.
8. 3-Hydroxypimeloyl-[acp] methyl ester <=> Enoylpimeloyl-[acp] methyl ester. Reaction R10121. No gene is listed for this step.
9. Enoylpimeloyl-[acp] methyl ester <=> Pimeloyl-[acyl-carrier protein] methyl ester. Enoylpimeloyl-[acp] methyl ester + NADPH + H+ <=> Pimeloyl-[acyl-carrier protein] methyl ester + NADP+ (R10122, EC 1.3.1.10). Catalysed by enoyl-[acyl-carrier protein] reductase I: LA303_03700.
10. Pimeloyl-[acyl-carrier protein] methyl ester <=> Pimeloyl-[acyl-carrier protein]. Reaction R09725. No gene is listed for this step.

## Reaction sequence 50 (genes listed for only part of it)
1. L-Glutamate <=> N-Acetyl-L-glutamate. Reaction R00259. No gene is listed for this step.
2. N-Acetyl-L-glutamate <=> N-Acetyl-L-glutamate 5-phosphate. ATP + N-Acetyl-L-glutamate <=> ADP + N-Acetyl-L-glutamate 5-phosphate (R02649, EC 2.7.2.8). Catalysed by acetylglutamate kinase: argB (LA303_08230).
3. N-Acetyl-L-glutamate 5-phosphate <=> N-Acetyl-L-glutamate 5-semialdehyde. N-Acetyl-L-glutamate 5-semialdehyde + Orthophosphate + NADP+ <=> N-Acetyl-L-glutamate 5-phosphate + NADPH + H+ (R03443, EC 1.2.1.38). Catalysed by N-acetyl-gamma-glutamyl-phosphate reductase: argC (LA303_08215).
4. N-Acetyl-L-glutamate 5-semialdehyde <=> N-Acetylornithine. N-Acetylornithine + 2-Oxoglutarate <=> N-Acetyl-L-glutamate 5-semialdehyde + L-Glutamate (R02283, EC 2.6.1.11). Catalysed by acetylornithine/N-succinyldiaminopimelate aminotransferase: LA303_08225.
5. N-Acetylornithine + Carbamoyl phosphate <=> N-Acetyl-L-citrulline. Reaction R07245. No gene is listed for this step.
6. N-Acetyl-L-citrulline <=> L-Citrulline. N-Acetyl-L-citrulline + H2O <=> Acetate + L-Citrulline (R09107, EC 3.5.1.16). Catalysed by acetylornithine deacetylase: LA303_08235.
7. L-Citrulline + L-Aspartate <=> N-(L-Arginino)succinate. Reaction R01954 (argG), as in step 2 of reaction sequence 31.
8. N-(L-Arginino)succinate <=> L-Arginine + Fumarate. Reaction R01086 (argH), as in step 3 of reaction sequence 31.

## Reaction sequence 51 (genes listed for only part of it)
1. GTP <=> Formamidopyrimidine nucleoside triphosphate. Reaction R00428 (folE), as in step 1 of reaction sequence 37.
2. Formamidopyrimidine nucleoside triphosphate <=> 2,5-Diaminopyrimidine nucleoside triphosphate. Reaction R05046 (folE), as in step 2 of reaction sequence 37.
3. 2,5-Diaminopyrimidine nucleoside triphosphate <=> 2,5-Diamino-6-(5'-triphosphoryl-3',4'-trihydroxy-2'-oxopentyl)-amino-4-oxopyrimidine. Reaction R05048 (folE), as in step 3 of reaction sequence 37.
4. 2,5-Diamino-6-(5'-triphosphoryl-3',4'-trihydroxy-2'-oxopentyl)-amino-4-oxopyrimidine <=> 7,8-Dihydroneopterin 3'-triphosphate. Reaction R04639 (folE), as in step 4 of reaction sequence 37.
5. 7,8-Dihydroneopterin 3'-triphosphate <=> 6-Carboxy-5,6,7,8-tetrahydropterin. 7,8-Dihydroneopterin 3'-triphosphate + H2O <=> 6-Carboxy-5,6,7,8-tetrahydropterin + Acetaldehyde + Triphosphate (R09959, EC 4.1.2.50). Catalysed by 6-pyruvoyltetrahydropterin/6-carboxytetrahydropterin synthase: LA303_00805, LA303_13030.
6. 6-Carboxy-5,6,7,8-tetrahydropterin <=> 7-Carboxy-7-carbaguanine. 6-Carboxy-5,6,7,8-tetrahydropterin <=> 7-Carboxy-7-carbaguanine + Ammonia (R10002, EC 4.3.99.3). Catalysed by 7-carboxy-7-deazaguanine synthase: LA303_03850.
7. 7-Carboxy-7-carbaguanine <=> 7-Cyano-7-carbaguanine. Reaction R09978. No gene is listed for this step.
8. 7-Cyano-7-carbaguanine <=> 7-Aminomethyl-7-carbaguanine. Reaction R07605. No gene is listed for this step.

## Reaction sequence 52 (genes listed for only part of it)
1. UDP <=> dUDP. Reaction R02018 (LA303_02820), as in step 7 of reaction sequence 40.
2. dUDP <=> dUTP. Reaction R02331 (LA303_08415), as in step 8 of reaction sequence 40.
3. dUTP <=> dUMP. dUTP + H2O <=> dUMP + Diphosphate (R02100, EC 3.6.1.23). Catalysed by dUTP diphosphatase: dut (LA303_01130).
4. dUMP <=> dTMP. dUMP + 5,10-Methylenetetrahydrofolate <=> Dihydrofolate + dTMP (R02101, EC 2.1.1.45). Catalysed by thymidylate synthase: LA303_04840.
5. dTMP <=> dTDP. Reaction R02094. No gene is listed for this step.
6. dTDP <=> dTTP. ATP + dTDP <=> ADP + dTTP (R02093, EC 2.7.4.6). Catalysed by nucleoside-diphosphate kinase: LA303_08415.

## Reaction sequence 53 (genes listed for only part of it)
1. AMP <=> IMP. Reaction R00181. No gene is listed for this step.
2. IMP <=> Inosine. IMP + H2O <=> Inosine + Orthophosphate (R01126, EC 3.1.3.5). Catalysed by 5'/3'-nucleotidase: surE.
3. From the substrate of step 1: AMP <=> Adenosine. AMP + H2O <=> Adenosine + Orthophosphate (R00183, EC 3.1.3.5). Catalysed by 5'/3'-nucleotidase: surE.
4. Adenosine <=> Inosine. Reaction R01560. No gene is listed for this step.
5. Inosine <=> Hypoxanthine. Inosine + Orthophosphate <=> Hypoxanthine + alpha-D-Ribose 1-phosphate (R01863, EC 2.4.2.1). Catalysed by purine-nucleoside phosphorylase: LA303_08360, LA303_10030; purine/pyrimidine-nucleoside phosphorylase: LA303_10910.
6. Hypoxanthine <=> Xanthine. Hypoxanthine + NAD+ + H2O <=> Xanthine + NADH + H+ (R01768, EC 1.17.1.4). Catalysed by xanthine dehydrogenase small subunit: LA303_02475; xanthine dehydrogenase large subunit: LA303_02480.
7. Xanthine <=> Urate. Reaction R02103 (LA303_02475, LA303_02480), as in step 4 of reaction sequence 27.

## Reaction sequence 54 (genes listed for only part of it)
1. L-Valine <=> 3-Methyl-2-oxobutanoic acid. Reaction R01214 (LA303_09085, LA303_10935), as in step 5 of reaction sequence 2.
2. 3-Methyl-2-oxobutanoic acid <=> 2-Dehydropantoate. 5,10-Methylenetetrahydrofolate + 3-Methyl-2-oxobutanoic acid + H2O <=> Tetrahydrofolate + 2-Dehydropantoate (R01226, EC 2.1.2.11). Catalysed by 3-methyl-2-oxobutanoate hydroxymethyltransferase: panB (LA303_02705).
3. 2-Dehydropantoate <=> (R)-Pantoate. Reaction R02472. No gene is listed for this step.
4. New starting compound: L-Aspartate <=> beta-Alanine. L-Aspartate <=> beta-Alanine + CO2 (R00489, EC 4.1.1.11, 4.1.1.15). Catalysed by aspartate 1-decarboxylase: LA303_12190; glutamate decarboxylase: LA303_13185.
5. (R)-Pantoate + beta-Alanine <=> Pantothenate. ATP + (R)-Pantoate + beta-Alanine <=> AMP + Diphosphate + Pantothenate (R02473, EC 6.3.2.1). Catalysed by pantoate--beta-alanine ligase: panC (LA303_12195).

## Reaction sequence 55 (genes listed for only part of it)
1. Acetyl-CoA <=> Acetoacetyl-CoA. Reaction R00238 (LA303_03020, LA303_07520), as in step 28 of reaction sequence 36.
2. Acetoacetyl-CoA + Acetyl-CoA <=> (S)-3-Hydroxy-3-methylglutaryl-CoA. Reaction R01978. No gene is listed for this step.
3. (S)-3-Hydroxy-3-methylglutaryl-CoA <=> (R)-Mevalonate. Reaction R02082. No gene is listed for this step.
4. (R)-Mevalonate <=> (R)-5-Phosphomevalonate. ATP + (R)-Mevalonate <=> ADP + (R)-5-Phosphomevalonate (R02245, EC 2.7.1.36). Catalysed by mevalonate kinase: LA303_12325.
5. (R)-5-Phosphomevalonate <=> (R)-5-Diphosphomevalonate. Reaction R03245. No gene is listed for this step.
6. (R)-5-Diphosphomevalonate <=> Isopentenyl diphosphate. ATP + (R)-5-Diphosphomevalonate <=> ADP + Orthophosphate + Isopentenyl diphosphate + CO2 (R01121, EC 4.1.1.33). Catalysed by diphosphomevalonate decarboxylase: mvaD (LA303_12330).
7. Isopentenyl diphosphate <=> Dimethylallyl diphosphate. Reaction R01123 (idi), as in step 8 of reaction sequence 45.

## Reaction sequence 56 (genes listed for only part of it)
1. Acetyl-CoA <=> Malonyl-CoA. ATP + Acetyl-CoA + HCO3- <=> ADP + Orthophosphate + Malonyl-CoA (R00742, EC 6.4.1.2). Catalysed by acetyl-CoA carboxylase, biotin carboxylase subunit: accC (LA303_05465).
2. Malonyl-CoA <=> Malonyl-[acyl-carrier protein]. Malonyl-CoA + Acyl-carrier protein <=> CoA + Malonyl-[acyl-carrier protein] (R01626, EC 2.3.1.39). Catalysed by [acyl-carrier-protein] S-malonyltransferase: fabD (LA303_00820).
3. From the substrate of step 1: Acetyl-CoA <=> Acetyl-[acyl-carrier protein]. Reaction R01624. No gene is listed for this step.
4. Acetyl-[acyl-carrier protein] + Malonyl-[acyl-carrier protein] <=> Acetoacetyl-[acp]. Acetyl-[acyl-carrier protein] + Malonyl-[acyl-carrier protein] <=> Acetoacetyl-[acp] + CO2 + Acyl-carrier protein (R04355, EC 2.3.1.179). Catalysed by 3-oxoacyl-[acyl-carrier-protein] synthase II: fabF.
- Alternative to steps 3-4: Acetyl-CoA + Malonyl-[acyl-carrier protein] <=> Acetoacetyl-[acp]. Acetyl-CoA + Malonyl-[acyl-carrier protein] <=> Acetoacetyl-[acp] + CoA + CO2 (R10707, EC 2.3.1.180). Catalysed by 3-oxoacyl-[acyl-carrier-protein] synthase III: LA303_01370, LA303_04550.

## Reaction sequence 57 (genes listed for only part of it)
1. D-Fructose 6-phosphate <=> D-Glucosamine 6-phosphate. L-Glutamine + D-Fructose 6-phosphate <=> L-Glutamate + D-Glucosamine 6-phosphate (R00768, EC 2.6.1.16). Catalysed by glutamine---fructose-6-phosphate transaminase (isomerizing): glmS (LA303_01855).
2. D-Glucosamine 6-phosphate <=> alpha-D-Glucosamine 1-phosphate. Reaction R02060. No gene is listed for this step.
3. alpha-D-Glucosamine 1-phosphate <=> N-Acetyl-alpha-D-glucosamine 1-phosphate. Reaction R05332. No gene is listed for this step.
4. N-Acetyl-alpha-D-glucosamine 1-phosphate <=> UDP-N-acetyl-alpha-D-glucosamine. Reaction R00416. No gene is listed for this step.
5. UDP-N-acetyl-alpha-D-glucosamine <=> UDP-N-acetyl-3-(1-carboxyvinyl)-D-glucosamine. Phosphoenolpyruvate + UDP-N-acetyl-alpha-D-glucosamine <=> UDP-N-acetyl-3-(1-carboxyvinyl)-D-glucosamine + Orthophosphate (R00660, EC 2.5.1.7). Catalysed by UDP-N-acetylglucosamine 1-carboxyvinyltransferase: murA (LA303_04935).
6. UDP-N-acetyl-3-(1-carboxyvinyl)-D-glucosamine <=> UDP-N-acetylmuramate. UDP-N-acetylmuramate + NAD+ <=> UDP-N-acetyl-3-(1-carboxyvinyl)-D-glucosamine + NADH + H+ (R03191, EC 1.3.1.98). Catalysed by UDP-N-acetylmuramate dehydrogenase: murB (LA303_11865). Alternatively: UDP-N-acetylmuramate + NADP+ <=> UDP-N-acetyl-3-(1-carboxyvinyl)-D-glucosamine + NADPH + H+ (R03192, EC 1.3.1.98). Catalysed by UDP-N-acetylmuramate dehydrogenase: murB.

## Reaction sequence 58
1. Chorismate <=> Prephenate (R01715, EC 5.4.99.5). Catalysed by chorismate mutase: LA303_01815, LA303_01985.
2. Prephenate <=> Phenylpyruvate. Prephenate <=> Phenylpyruvate + H2O + CO2 (R01373, EC 4.2.1.51). Catalysed by prephenate dehydratase: LA303_01970.
3. Phenylpyruvate <=> L-Phenylalanine. L-Phenylalanine + 2-Oxoglutarate <=> Phenylpyruvate + L-Glutamate (R00694, EC 2.6.1.1, 2.6.1.9). Catalysed by aspartate aminotransferase: LA303_03995, LA303_08665; histidinol-phosphate aminotransferase: hisC.

## Reaction sequence 59
1. Chorismate <=> Prephenate. Reaction R01715 (LA303_01815, LA303_01985), as in step 1 of reaction sequence 58.
2. Prephenate <=> 3-(4-Hydroxyphenyl)pyruvate. Prephenate + NAD+ <=> 3-(4-Hydroxyphenyl)pyruvate + CO2 + NADH + H+ (R01728, EC 1.3.1.12). Catalysed by prephenate dehydrogenase: LA303_01980.
3. 3-(4-Hydroxyphenyl)pyruvate <=> L-Tyrosine. L-Tyrosine + 2-Oxoglutarate <=> 3-(4-Hydroxyphenyl)pyruvate + L-Glutamate (R00734, EC 2.6.1.1, 2.6.1.9). Catalysed by aspartate aminotransferase: LA303_03995, LA303_08665; histidinol-phosphate aminotransferase: hisC.

## Reaction sequence 60 (genes listed for only part of it)
1. L-Glutamate <=> 4-Aminobutanoate. L-Glutamate <=> 4-Aminobutanoate + CO2 (R00261, EC 4.1.1.15). Catalysed by glutamate decarboxylase: LA303_13185.
2. 4-Aminobutanoate <=> Succinate semialdehyde. Reaction R01648 or R10178. No gene is listed for this step.
3. Succinate semialdehyde <=> Succinate. Succinate semialdehyde + NAD+ + H2O <=> Succinate + NADH + H+ (R00713, EC 1.2.1.16). Catalysed by succinate-semialdehyde dehydrogenase / glutarate-semialdehyde dehydrogenase: LA303_07070. Alternatively: Succinate semialdehyde + NADP+ + H2O <=> Succinate + NADPH + H+ (R00714, EC 1.2.1.16, 1.2.1.79). Catalysed by succinate-semialdehyde dehydrogenase / glutarate-semialdehyde dehydrogenase: LA303_07070.

## Reaction sequence 61 (genes listed for only part of it)
1. Phosphoenolpyruvate <=> (2R)-O-Phospho-3-sulfolactate. (2R)-O-Phospho-3-sulfolactate <=> Sulfite + Phosphoenolpyruvate (R07476, EC 4.4.1.19). Catalysed by phosphosulfolactate synthase: LA303_10445.
2. (2R)-O-Phospho-3-sulfolactate <=> (2R)-3-Sulfolactate. (2R)-O-Phospho-3-sulfolactate + H2O <=> (2R)-3-Sulfolactate + Orthophosphate (R05789, EC 3.1.3.71). Catalysed by 2-phosphosulfolactate phosphatase: LA303_08435, LA303_12270.
3. (2R)-3-Sulfolactate <=> 3-Sulfopyruvate. (2R)-3-Sulfolactate + NAD+ <=> 3-Sulfopyruvate + NADH + H+ (R07136, EC 1.1.1.337, 1.1.1.37). Catalysed by malate dehydrogenase: mdh; L-2-hydroxycarboxylate dehydrogenase (NAD+): LA303_06570.
4. 3-Sulfopyruvate <=> Sulfoacetaldehyde. Reaction R05774. No gene is listed for this step.
5. Sulfoacetaldehyde <=> Coenzyme M. Reaction R09153. No gene is listed for this step.

## Reaction sequence 62 (genes listed for only part of it)
1. D-Ribulose 5-phosphate <=> D-Arabinose 5-phosphate. Reaction R01530. No gene is listed for this step.
2. D-Arabinose 5-phosphate <=> 3-Deoxy-D-manno-octulosonate 8-phosphate. 3-Deoxy-D-manno-octulosonate 8-phosphate + Orthophosphate <=> Phosphoenolpyruvate + D-Arabinose 5-phosphate + H2O (R03254, EC 2.5.1.55). Catalysed by 2-dehydro-3-deoxyphosphooctonate aldolase (KDO 8-P synthase): kdsA (LA303_03500).

The pathway described above: Metabolic pathways - Candidatus Sulfidibacterium hydrothermale
KEGG pathway shyr01100
